One subsystem of GCA_029023785.1 (dienerlab/2026_strain_course), a genome-scale metabolic model of an organism or community that the file does not name: 3 reactions and 4 genes.

reaction | equation | compartment | EC | gene rule | PMID
ATP:carbamate phosphotransferase | ATP + Carbamate <-> ADP + Carbamoylphosphate | cytosol | 2.7.2.2 | CP118955_1_1891 or CP118955_1_930 | -
Carbamoyl-phosphate:L-ornithine carbamoyltransferase | Carbamoylphosphate + Ornithine -> Phosphate + H+ + Citrulline | cytosol | 2.1.3.3 | CP118955_1_1894 or CP118955_1_929 | -
carbamate hydro-lyase | 2 H+ + Carbamate <-> CO2 + NH3 | cytosol | 3.5.1.110, 4.2.1.104 | - | -

Subsystem: L-citrulline degradation